AGORA2 Lactobacillus plantarum IPLA88: Tyrosine metabolism
Organism: Lactobacillus plantarum IPLA88
9 reactions and 35 genes.
Reactions are grouped by the subsystem they have in other AGORA2 strains.

1. 3, 4-Dihydroxyphenylethyleneglycol:NAD+ Oxidoreductase (34DHOXPEGOX), EC 1.1.1.1
   3,4-Dihydroxymandelaldehyde + H+ + NADH ⇌ 3,4-Dihydroxyphenylethyleneglycol + NAD+  (cytoplasm)
   Genes: L103_RS01535 or L103_RS10950 or WP_033099008.1 or L103_RS08545 or C7M33_RS09815 or WP_003645142.1 or L103_RS07210 or L103_RS13905 or C7M33_RS01395

2. 3-Hydroxyphenylacetate,NADH:oxygen oxidoreductase (3-hydroxylating) (3HPHACOX), EC 1.14.13.3
   3-Hydroxyphenylacetate + H+ + NADH + O2 → (3,4-dihydroxyphenyl)acetate + H2O + NAD+  (cytoplasm)
   Genes: L103_RS05230

3. 2-hydroxyhepta-2,4-diene-1,7-dioate isomerase (HHDDI), EC 4.1.1.68
   2-Hydroxyhepta-2-4-dienedioate ⇌ 2-Oxohept-3-ene-1,7-dioate  (cytoplasm)
   Genes: L103_RS00795 or WP_016511031.1

4. 4-Hydroxyphenylethanol:NAD+ oxidoreductase (HPEOR)
   NAD+ + Tyrosol ⇌ (4-hydroxyphenyl)acetaldehyde + H+ + NADH  (cytoplasm)
   Genes: C7M33_RS03860

5. prephenate dehydrogenase (PPND), EC 1.3.1.12
   NAD+ + Prephenate → 3-(4-hydroxyphenyl)pyruvate + CO2 + NADH  (cytoplasm)
   Genes: 1328309.5.986_15.peg

6. 4-Hydroxyphenylpyruvate:oxygen oxidoreductase (decarboxylating) (34HPPORdc)
   2 3-(4-hydroxyphenyl)pyruvate + O2 → 2 4-hydroxyphenylacetate + 2 CO2  (cytoplasm)
   Genes: L103_RS01465 or WP_003646222.1 or WP_003645912.1 or L103_RS06035 or WP_003645797.1 or WP_003646223.1 or L103_RS06045 or L103_RS05295 or L103_RS01455 or WP_016511373.1

7. 4-hydroxyphenylacetate,nadh[c]:oxygen oxidoreductase (3-hydroxylating) (4HP34DHPD), EC 1.14.13.3
   4-hydroxyphenylacetate + H+ + NADH + O2 → (3,4-dihydroxyphenyl)acetate + H2O + NAD+  (cytoplasm)
   Genes: L103_RS05230

8. Tyrosine Transaminase (TYRTA), EC 2.6.1.1, 2.6.1.5, 2.6.1.57, 2.6.1.9
   2-Oxoglutarate + L-tyrosine ⇌ 3-(4-hydroxyphenyl)pyruvate + L-glutamate  (cytoplasm)
   Genes: 1328309.5.1513_21.peg or 1328309.5.1515_21.peg or 1328309.5.1737_21.peg or 1328309.5.1862_21.peg or 1328309.5.2435_21.peg or 1328309.5.3140_20_17.peg or 1328309.5.3140_20_17.peg

9. ATP:[protein]-L-tyrosine O-phosphotransferase (receptor-type) (PTPT)
   ATP + H+ + Protein tyrosine ⇌ Protein Tyrosine Phosphate + ADP  (cytoplasm)
   Genes: WP_003642315.1 or WP_003642929.1 or WP_016511320.1 or WP_003645376.1 or C7M33_RS11990

Genes: L103_RS01535, L103_RS10950, WP_033099008.1, L103_RS08545, C7M33_RS09815, WP_003645142.1, L103_RS07210, L103_RS13905, C7M33_RS01395, L103_RS01465, WP_003646222.1, WP_003645912.1, L103_RS06035, WP_003645797.1, WP_003646223.1, L103_RS06045, L103_RS05295, L103_RS01455, WP_016511373.1, L103_RS05230, L103_RS00795, WP_016511031.1, C7M33_RS03860, 1328309.5.986_15.peg, WP_003642315.1, WP_003642929.1, WP_016511320.1, WP_003645376.1, C7M33_RS11990, 1328309.5.1513_21.peg, 1328309.5.1515_21.peg, 1328309.5.1737_21.peg, 1328309.5.1862_21.peg, 1328309.5.2435_21.peg, 1328309.5.3140_20_17.peg